A KEGG organism pathway
Organism: Salmonella enterica subsp. enterica serovar Pullorum (Prokaryotes > Bacteria > Enterobacteria > Salmonella)
The steps and any description are KEGG's general ones. This genome's genes are matched to them by orthology.

Genes
I137_21515: aspartate racemase [K01779; EC 5.1.1.13]

The pathway described above: Nonribosomal peptide structures - Salmonella enterica subsp. enterica serovar Pullorum
KEGG pathway seep01054
Class: Metabolism > Metabolism of terpenoids and polyketides
